One subsystem of Odoribacter_splanchnicus_1651_6_DSM_20712 (opencobra/cobratoolbox), a genome-scale metabolic model of Odoribacter splanchnicus: 3 reactions and 2 genes.

1. Guanine Phosphoribosyltransferase, EC 2.4.2.22, 2.4.2.7, 2.4.2.8
   Guanine + 5-Phospho-alpha-D-ribose 1-diphosphate => GMP + Diphosphate  (cytosol)
   Genes: 709991.5.peg.2230

2. Hypoxanthine Phosphoribosyltransferase (Hypoxanthine), EC 2.4.2.8
   Hypoxanthine + 5-Phospho-alpha-D-ribose 1-diphosphate => IMP + Diphosphate  (cytosol)
   Genes: 709991.5.peg.2230

3. uracil phosphoribosyltransferase, EC 2.4.2.9
   5-Phospho-alpha-D-ribose 1-diphosphate + uracil => Diphosphate + UMP  (cytosol)
   Genes: 709991.5.peg.475

Genes: 709991.5.peg.2230, 709991.5.peg.475

Subsystem: Nucleotide salvage pathway